Glutamate metabolism in Methyloversatilis universalis FAM5
Subsystem of AGORA2 Methyloversatilis universalis FAM5, a genome-scale metabolic model of Methyloversatilis universalis FAM5, version 2.01. It holds 7 reactions and 15 genes.
Reactions are grouped by the subsystem they have in other AGORA2 strains.

1. glutamate racemase, EC 5.1.1.3
   D-Glutamate <-> L-glutamate  (cytoplasm)
   Genes: 1000565.3.3772.peg

2. Glutamine Synthetase, EC 6.3.1.2
   ATP + L-glutamate + Ammonium -> ADP + L-glutamine + proton + hydrogenphosphate  (cytoplasm)
   Genes: 1000565.3.49_18.peg

3. L-Glutamate:NADP+ oxidoreductase (transaminating), EC 1.4.1.13
   2 L-glutamate + Nicotinamide adenine dinucleotide phosphate <-> 2-Oxoglutarate + L-glutamine + proton + Nicotinamide adenine dinucleotide phosphate - reduced  (cytoplasm)
   Genes: (g.3.peg.481 or g.3.peg.2385) and g.3.peg.365

4. glutamate dehydrogenase (NADP), EC 1.4.1.4
   L-glutamate + Water + Nicotinamide adenine dinucleotide phosphate <-> 2-Oxoglutarate + proton + Nicotinamide adenine dinucleotide phosphate - reduced + Ammonium  (cytoplasm)
   Genes: 1000565.3.637_8.peg

5. glutamate synthase (NADH2), EC 1.4.1.13
   2-Oxoglutarate + L-glutamine + proton + Nicotinamide adenine dinucleotide - reduced -> 2 L-glutamate + Nicotinamide adenine dinucleotide  (cytoplasm)
   Genes: 1000565.3.1812_1.peg or 1000565.3.1813_2.peg or 1000565.3.3380_4.peg or 1000565.3.3381_1.peg

6. Glutamate Decarboxylase, EC 4.1.1.15
   L-glutamate + proton -> 4-Aminobutanoate + Carbon dioxide  (cytoplasm)
   Genes: g.3.peg.1227

7. glutamate synthase (NADPH), EC 1.4.1.13
   2-Oxoglutarate + L-glutamine + proton + Nicotinamide adenine dinucleotide phosphate - reduced -> 2 L-glutamate + Nicotinamide adenine dinucleotide phosphate  (cytoplasm)
   Genes: 1000565.3.peg.1812 or 1000565.3.peg.1813 or 1000565.3.peg.3380 or 1000565.3.peg.3381